One subsystem of AGORA2 Escherichia coli TW10722, a genome-scale metabolic model of Escherichia coli TW10722, version 2.01: 3 reactions and 6 genes.

1. Superoxide Dismutase, EC 1.15.1.1
   2 H+ + 2 superoxide → Hydrogen peroxide + O2  (cytosol)
   Genes: TW10722_RS0114395 or TW10722_RS0116425 or TW10722_RS0116475
   KEGG R00275; MetaNetX MNXR104498

2. hydrogen peroxide reductase (thioredoxin), EC 1.11.1.7
   Hydrogen peroxide + Reduced thioredoxin → 2 H2O + Oxidized thioredoxin  (cytosol)
   Genes: TW10722_RS0115085
   MetaNetX MNXR84323

3. Hydrogen-Peroxide:Hydrogen-Peroxide Oxidoreductase Ec:1.11.1.6
   2 Hydrogen peroxide → 2 H2O + O2  (cytosol)
   Genes: TW10722_RS0109265 or TW10722_RS0116030
   MetaNetX MNXR1045

Subsystem: ROS detoxification